Gut microbiome atlas model msp_0473c: Valine, leucine and isoleucine biosynthesis
Organism: [Clostridium] sp. 2789STDY5834874 & sp. 2789STDY5608885 (metagenomic species pangenome msp_0473c)
11 reactions.
The model file names no subsystems; reactions are grouped by the subsystem or pathway that their identifiers have in BiGG, VMH, KEGG or MetaCyc, so a group may be only a fragment of its pathway.

- NADH + CO2 + 2-Oxobutyrate <-> NAD + D-erythro-3-Methylmalate in the cytosol. rxn00735 (EC 1.1.1.85), no gene assigned.
- H2O + Citraconate <-> D-erythro-3-Methylmalate in the cytosol. rxn02751, no gene assigned.
- H2O + Acetyl-CoA + 3-Methyl-2-oxobutanoate -> CoA + H+ + 2-Isopropylmalate in the cytosol. 3-Carboxy-3-hydroxy-4-methylpentanoate 3-methyl-2-oxobutanoate-lyase (EC 2.3.3.13, 4.1.3.12), no gene assigned.
- 2-Isopropylmalate <-> H2O + 2-Isopropylmaleate in the cytosol. 2-Isopropylmalate hydro-lyase (EC 4.2.1.33), no gene assigned.
- 3-Isopropylmalate <-> H2O + 2-Isopropylmaleate in the cytosol. 3-Isopropylmalate hydro-lyase (EC 4.2.1.33), no gene assigned.
- D-Citramalate <-> H2O + Citraconate in the cytosol. (R)-2-Methylmalate hydro-lyase (EC 4.2.1.35), no gene assigned.
- NAD + 3-Isopropylmalate <-> NADH + H+ + 2-isopropyl-3-oxosuccinate in the cytosol. 3-Isopropylmalate:NAD+ oxidoreductase (EC 1.1.1.85), no gene assigned.
- NADPH + H+ + 2-Oxo-3-hydroxyisovalerate -> NADP + 2,3-Dihydroxy-isovalerate in the cytosol. (R)-2,3-Dihydroxy-3-methylbutanoate:NADP+ oxidoreductase (EC 1.1.1.86), no gene assigned.
- Pyruvate + H+ + 2-Oxobutyrate -> CO2 + 2-Aceto-2-hydroxybutanoate in the cytosol. 2-aceto-2-hydroxybutanoate synthase (EC 4.1.3.18), no gene assigned.
- 2-Aceto-2-hydroxybutanoate <-> (R)-3-Hydroxy-3-methyl-2-oxopentanoate in the cytosol. (S)-2-Aceto-2-hydroxybutanoate:NADP+ oxidoreductase (isomerizing) (EC 1.1.1.86, 5.4.99.3), no gene assigned.
- NADPH + H+ + (R)-3-Hydroxy-3-methyl-2-oxopentanoate -> NADP + 2,3-Dihydroxy-3-methylvalerate in the cytosol. (R)-2,3-Dihydroxy-3-methylpentanoate:NADP+ oxidoreductase (EC 1.1.1.86), no gene assigned.